O-glycan degradation in Streptococcus agalactiae MRI Z1 216
Subsystem of AGORA2 Streptococcus agalactiae MRI Z1 216, a genome-scale metabolic model of Streptococcus agalactiae MRI Z1 216, version 2.01. It holds 4 reactions and 1 gene.

- CMP-N-acetyl-beta-neuraminate(2-) + ganglioside GM1 ⇌ CMP + GD1b + proton in the cytosol. GD1b synthase, encoded by SAG0164_RS24345.
- N-Acetyl-D-galactosaminyl-1,4-beta-N-acetylneuraminyl-2,3-alpha-D- galactosyl-1,4-beta-D-glucosylceramide + CMP-N-acetyl-beta-neuraminate(2-) ⇌ CMP + GD2 + proton in the cytosol. GD2 synthase, encoded by SAG0164_RS24345.
- CMP-N-acetyl-beta-neuraminate(2-) + GT1a ⇌ CMP + GQ1 + proton in the cytosol. GQ1 synthase, encoded by SAG0164_RS24345.
- CMP-N-acetyl-beta-neuraminate(2-) + N-acetylneuraminosyl-D-galactosyl-N-acetyl-D-galactosaminyl-(N-acetylneuraminosyl)-D-galactosyl-D-glucosylceramide dianion ⇌ CMP + GT1b + proton in the cytosol. GT1b synthase, encoded by SAG0164_RS24345.